iMA945 (opencobra/m_model_collection): Methylglyoxal Metabolism
Organism: an organism or community that the file does not name
5 reactions.
The model file names no subsystems; reactions are grouped by the subsystem or pathway that their identifiers have in BiGG, VMH, KEGG or MetaCyc, so a group may be only a fragment of its pathway.

1. Aminoacetone:oxygen oxidoreductase(deaminating)(flavin-containing) (AACTOOR), EC 1.4.3.21, 1.4.3.4, 1.4.3.6
   h2o + aact + o2 → nh4 + mthgxl + h2o2  (cytoplasm)

2. aldose reductase (methylglyoxal) (ALR2), EC 1.1.1, 1.1.1.-
   nadph + h + mthgxl → nadp + acetol  (cytoplasm)

3. glyoxalase III (GLYOX3), EC 4.2.1.130
   h2o + mthgxl → h + lac-D  (cytoplasm)

4. lacaldehyde reductase (R-propane-1,2-diol forming) (LCARR), EC 1.1.1.77
   h + lald-D + nadh ⇌ 12ppd-R + nad  (cytoplasm)

5. methylglyoxal synthase (MGSA), EC 4.2.3.3
   dhap → pi + mthgxl  (cytoplasm)